AGORA2 Escherichia coli KTE211: Glutathione metabolism
Organism: Escherichia coli KTE211
12 reactions and 22 genes.

reaction | equation | compartment | EC | gene rule | PMID
Alanyl Aminopeptidase (Cys-Gly) | L-cysteinylglycine + H2O -> L-cysteine + Glycine | cytosol | 3.4.11.1, 3.4.11.2, 3.4.11.23, 3.4.13.-, 3.4.13.18 | (A15W_RS19680 or WP_001018194.1) or A15W_RS21465 or A15W_RS08795 or A15W_RS15565 or A15W_RS18645 or A15W_RS16070 or A15W_RS08200 or (A15W_RS20895 or A15W_RS16070) | -
Gamma-Glutamylcysteine Synthetase | ATP + L-cysteine + L-glutamate -> ADP + gamma-L-Glutamyl-L-cysteine + H+ + phosphate | cytosol | 6.3.2.2 | WP_000611804.1 or WP_001130662.1 or A15W_RS07615 | -
Glutathione Synthetase | ATP + gamma-L-Glutamyl-L-cysteine + Glycine -> ADP + Reduced glutathione + H+ + phosphate | cytosol | 6.3.2.3 | A15W_RS06270 or WP_000593260.1 | -
Glutathione: 15-HPETE oxidoreductase | 15(S)-HPETE(1-) + 2 Reduced glutathione <-> Oxidized glutathione + H2O + (15S)-15-Hydroxy-5,8,11-cis-13-trans-eicosatetraenoate | cytosol | - | A15W_RS12100 or WP_001154187.1 | -
glutathione disulfide reductase | 2 Reduced glutathione + NADP+ <-> Oxidized glutathione + H+ + NADPH | cytosol | 1.8.1.7 | A15W_RS03070 | -
Glutathione Peroxidase | 2 Reduced glutathione + Hydrogen peroxide -> Oxidized glutathione + 2 H2O | cytosol | 1.11.1.9 | (WP_001154187.1 or A15W_RS12100) or (WP_001154187.1 or A15W_RS12100) | -
Glutathione:poly(4-glutamyl-cysteinyl)glycine 4-glutamylcysteinyltransferase | (gamma-Glutamylcysteine)n-glycine + Reduced glutathione <-> [Glu(-Cys)]n+1-Gly + Glycine | cytosol | - | WP_000595142.1 | -
5-Oxoproline Amidohydrolase (ATP-Hydrolysing) (Ir) | 5-oxoprolinate + ATP + 2 H2O -> ADP + L-glutamate + H+ + phosphate | cytosol | 3.5.2.9 | WP_000105562.1 or A15W_RS06315 | -
(5-Glutamyl)-peptide:amino-acid 5-glutamyltransferase | L-3-Cyanoalanine + L-glutamate + H+ <-> gamma-Glutamyl-beta-cyanoalanine + H2O | cytosol | 2.3.2.2 | A15W_RS03350 | -
(5-Glutamyl)-peptide:amino-acid 5-glutamyltransferase | L-3-Cyanoalanine + L-glutamate + 2 H+ -> gamma-Glutamyl-3-aminopropiononitrile + CO2 + H2O | cytosol | 2.3.2.2 | A15W_RS03350 | -
Gamma-glutamyltransferase | L-cysteinylglycine + L-glutamate -> Reduced glutathione + H2O | cytosol | 2.3.2.2 | A15W_RS03350 | -
trypanothione:hydroperoxide oxidoreductase | N1,N8-Bis(glutathionyl)spermidine + Hydroperoxide <-> H2O + ROH + Trypanothione disulfide | cytosol | - | WP_001068682.1 | -

Genes: A15W_RS03350, A15W_RS19680, WP_001018194.1, A15W_RS21465, A15W_RS08795, A15W_RS15565, A15W_RS18645, A15W_RS16070, A15W_RS08200, A15W_RS20895, WP_000611804.1, WP_001130662.1, A15W_RS07615, A15W_RS12100, WP_001154187.1, A15W_RS03070, A15W_RS06270, WP_000593260.1, WP_000105562.1, A15W_RS06315, WP_000595142.1, WP_001068682.1